A KEGG organism pathway
Organism: Acinetobacter soli (Prokaryotes > Bacteria > other Gammaproteobacteria > Acinetobacter) (part 2 of 8)
The steps and any description are KEGG's general ones. This genome's genes are matched to them by orthology.

Reaction sequence 5:
9. (R)-2,3-Dihydroxy-3-methylpentanoate <=> (S)-3-Methyl-2-oxopentanoic acid. (R)-2,3-Dihydroxy-3-methylpentanoate <=> (S)-3-Methyl-2-oxopentanoic acid + H2O (R05070, EC 4.2.1.9). Catalysed by dihydroxy-acid dehydratase: BEN76_07445, BEN76_13015.
10. (S)-3-Methyl-2-oxopentanoic acid <=> L-Isoleucine. L-Isoleucine + 2-Oxoglutarate <=> (S)-3-Methyl-2-oxopentanoic acid + L-Glutamate (R02199, EC 2.6.1.42). Catalysed by branched-chain amino acid aminotransferase: BEN76_15900.

Reaction sequence 6:
1. L-Aspartate <=> 4-Phospho-L-aspartate. ATP + L-Aspartate <=> ADP + 4-Phospho-L-aspartate (R00480, EC 2.7.2.4). Catalysed by aspartate kinase: BEN76_07520.
2. 4-Phospho-L-aspartate <=> L-Aspartate 4-semialdehyde. L-Aspartate 4-semialdehyde + Orthophosphate + NADP+ <=> 4-Phospho-L-aspartate + NADPH + H+ (R02291, EC 1.2.1.11). Catalysed by aspartate-semialdehyde dehydrogenase: BEN76_15375.
3. L-Aspartate 4-semialdehyde <=> (2S,4S)-4-Hydroxy-2,3,4,5-tetrahydrodipicolinate. L-Aspartate 4-semialdehyde + Pyruvate <=> (2S,4S)-4-Hydroxy-2,3,4,5-tetrahydrodipicolinate + H2O (R10147, EC 4.3.3.7). Catalysed by 4-hydroxy-tetrahydrodipicolinate synthase: BEN76_08950, BEN76_12795.
4. (2S,4S)-4-Hydroxy-2,3,4,5-tetrahydrodipicolinate <=> 2,3,4,5-Tetrahydrodipicolinate. 2,3,4,5-Tetrahydrodipicolinate + NAD+ + H2O <=> (2S,4S)-4-Hydroxy-2,3,4,5-tetrahydrodipicolinate + NADH + H+ (R04198, EC 1.17.1.8). Catalysed by 4-hydroxy-tetrahydrodipicolinate reductase: BEN76_12955. Alternatively: 2,3,4,5-Tetrahydrodipicolinate + NADP+ + H2O <=> (2S,4S)-4-Hydroxy-2,3,4,5-tetrahydrodipicolinate + NADPH + H+ (R04199, EC 1.17.1.8). Catalysed by 4-hydroxy-tetrahydrodipicolinate reductase: BEN76_12955.
5. 2,3,4,5-Tetrahydrodipicolinate <=> N-Succinyl-2-L-amino-6-oxoheptanedioate. Succinyl-CoA + 2,3,4,5-Tetrahydrodipicolinate + H2O <=> CoA + N-Succinyl-2-L-amino-6-oxoheptanedioate (R04365, EC 2.3.1.117). Catalysed by 2,3,4,5-tetrahydropyridine-2,6-dicarboxylate N-succinyltransferase: BEN76_01530.
6. N-Succinyl-2-L-amino-6-oxoheptanedioate <=> N-Succinyl-LL-2,6-diaminoheptanedioate. N-Succinyl-LL-2,6-diaminoheptanedioate + 2-Oxoglutarate <=> N-Succinyl-2-L-amino-6-oxoheptanedioate + L-Glutamate (R04475, EC 2.6.1.17). Catalysed by acetylornithine/N-succinyldiaminopimelate aminotransferase: BEN76_07610; N-succinyldiaminopimelate aminotransferase: BEN76_06530.
7. N-Succinyl-LL-2,6-diaminoheptanedioate <=> LL-2,6-Diaminoheptanedioate. N-Succinyl-LL-2,6-diaminoheptanedioate + H2O <=> Succinate + LL-2,6-Diaminoheptanedioate (R02734, EC 3.5.1.18). Catalysed by succinyl-diaminopimelate desuccinylase: BEN76_09620.
8. LL-2,6-Diaminoheptanedioate <=> meso-2,6-Diaminoheptanedioate (R02735, EC 5.1.1.7). Catalysed by diaminopimelate epimerase: BEN76_01265.
9. meso-2,6-Diaminoheptanedioate <=> L-Lysine. meso-2,6-Diaminoheptanedioate <=> L-Lysine + CO2 (R00451, EC 4.1.1.20). Catalysed by diaminopimelate decarboxylase: BEN76_01260.

Reaction sequence 7:
1. L-Glutamate <=> L-Glutamyl-tRNA(Glu). tRNA(Glu) + L-Glutamate + ATP <=> L-Glutamyl-tRNA(Glu) + Diphosphate + AMP (R05578, EC 6.1.1.17). Catalysed by glutamyl-tRNA synthetase: BEN76_11810.
2. L-Glutamyl-tRNA(Glu) <=> (S)-4-Amino-5-oxopentanoate. L-Glutamyl-tRNA(Glu) + NADPH + H+ <=> (S)-4-Amino-5-oxopentanoate + tRNA(Glu) + NADP+ (R04109, EC 1.2.1.70). Catalysed by glutamyl-tRNA reductase: BEN76_00550.
3. (S)-4-Amino-5-oxopentanoate <=> 5-Aminolevulinate. 5-Aminolevulinate <=> (S)-4-Amino-5-oxopentanoate (R02272, EC 5.4.3.8). Catalysed by glutamate-1-semialdehyde 2,1-aminomutase: BEN76_07815.
4. 5-Aminolevulinate <=> Porphobilinogen. 2 5-Aminolevulinate <=> Porphobilinogen + 2 H2O (R00036, EC 4.2.1.24). Catalysed by porphobilinogen synthase: BEN76_09015.
5. Porphobilinogen <=> Hydroxymethylbilane. 4 Porphobilinogen + H2O <=> Hydroxymethylbilane + 4 Ammonia (R00084, EC 2.5.1.61). Catalysed by hydroxymethylbilane synthase: BEN76_14575.
6. Hydroxymethylbilane <=> Uroporphyrinogen III. Hydroxymethylbilane <=> Uroporphyrinogen III + H2O (R03165, EC 4.2.1.75). Catalysed by uroporphyrinogen-III synthase: BEN76_14580.
7. Uroporphyrinogen III <=> Coproporphyrinogen III. Uroporphyrinogen III <=> Coproporphyrinogen III + 4 CO2 (R03197, EC 4.1.1.37). Catalysed by uroporphyrinogen decarboxylase: BEN76_02285.
8. Coproporphyrinogen III <=> Protoporphyrinogen IX. Coproporphyrinogen III + Oxygen <=> Protoporphyrinogen IX + 2 CO2 + 2 H2O (R03220, EC 1.3.3.3). Catalysed by coproporphyrinogen III oxidase: BEN76_11310.
9. Protoporphyrinogen IX <=> Protoporphyrin. Protoporphyrinogen IX + 3 Acceptor <=> Protoporphyrin + 3 Reduced acceptor (R12605, EC 1.3.99.-). Catalysed by protoporphyrinogen IX oxidase: BEN76_09225.
10. Protoporphyrin <=> Heme. Protoporphyrin + Fe2+ <=> Heme + 2 H+ (R00310, EC 4.98.1.1). Catalysed by protoporphyrin/coproporphyrin ferrochelatase: BEN76_11325.

Reaction sequence 8:
1. Malonyl-[acyl-carrier protein] <=> Malonyl-[acp] methyl ester. S-Adenosyl-L-methionine + Malonyl-[acyl-carrier protein] <=> S-Adenosyl-L-homocysteine + Malonyl-[acp] methyl ester (R09543, EC 2.1.1.197). Catalysed by malonyl-CoA O-methyltransferase: BEN76_09310.
2. Malonyl-[acp] methyl ester <=> 3-Ketoglutaryl-[acp] methyl ester. Malonyl-[acp] methyl ester + Malonyl-[acyl-carrier protein] <=> 3-Ketoglutaryl-[acp] methyl ester + CO2 + Acyl-carrier protein (R10115, EC 2.3.1.41). Catalysed by 3-oxoacyl-[acyl-carrier-protein] synthase I: BEN76_09220, BEN76_15820.
3. 3-Ketoglutaryl-[acp] methyl ester <=> 3-Hydroxyglutaryl-[acp] methyl ester. 3-Ketoglutaryl-[acp] methyl ester + NADPH + H+ <=> 3-Hydroxyglutaryl-[acp] methyl ester + NADP+ (R10116, EC 1.1.1.100). Catalysed by 3-oxoacyl-[acyl-carrier protein] reductase: BEN76_04995, BEN76_05790, BEN76_09255, BEN76_15830.
4. 3-Hydroxyglutaryl-[acp] methyl ester <=> Enoylglutaryl-[acp] methyl ester. 3-Hydroxyglutaryl-[acp] methyl ester <=> Enoylglutaryl-[acp] methyl ester + H2O (R10117, EC 4.2.1.59). Catalysed by 3-hydroxyacyl-[acyl-carrier-protein] dehydratase: BEN76_07040.
5. Enoylglutaryl-[acp] methyl ester <=> Glutaryl-[acp] methyl ester. Enoylglutaryl-[acp] methyl ester + NADPH + H+ <=> Glutaryl-[acp] methyl ester + NADP+ (R10118, EC 1.3.1.10). Catalysed by enoyl-[acyl-carrier protein] reductase I: BEN76_10695.
6. Glutaryl-[acp] methyl ester <=> 3-Ketopimeloyl-[acp] methyl ester. Glutaryl-[acp] methyl ester + Malonyl-[acyl-carrier protein] <=> 3-Ketopimeloyl-[acp] methyl ester + CO2 + Acyl-carrier protein (R10119, EC 2.3.1.41). Catalysed by 3-oxoacyl-[acyl-carrier-protein] synthase I: BEN76_09220, BEN76_15820.
7. 3-Ketopimeloyl-[acp] methyl ester <=> 3-Hydroxypimeloyl-[acp] methyl ester. 3-Ketopimeloyl-[acp] methyl ester + NADPH + H+ <=> 3-Hydroxypimeloyl-[acp] methyl ester + NADP+ (R10120, EC 1.1.1.100). Catalysed by 3-oxoacyl-[acyl-carrier protein] reductase: BEN76_04995, BEN76_05790, BEN76_09255, BEN76_15830.
8. 3-Hydroxypimeloyl-[acp] methyl ester <=> Enoylpimeloyl-[acp] methyl ester. 3-Hydroxypimeloyl-[acp] methyl ester <=> Enoylpimeloyl-[acp] methyl ester + H2O (R10121, EC 4.2.1.59). Catalysed by 3-hydroxyacyl-[acyl-carrier-protein] dehydratase: BEN76_07040.
9. Enoylpimeloyl-[acp] methyl ester <=> Pimeloyl-[acyl-carrier protein] methyl ester. Enoylpimeloyl-[acp] methyl ester + NADPH + H+ <=> Pimeloyl-[acyl-carrier protein] methyl ester + NADP+ (R10122, EC 1.3.1.10). Catalysed by enoyl-[acyl-carrier protein] reductase I: BEN76_10695.
10. Pimeloyl-[acyl-carrier protein] methyl ester <=> Pimeloyl-[acyl-carrier protein]. Pimeloyl-[acyl-carrier protein] methyl ester + H2O <=> Pimeloyl-[acyl-carrier protein] + Methanol (R09725, EC 3.1.1.85). Catalysed by pimeloyl-[acyl-carrier protein] methyl ester esterase: BEN76_09325.

Reaction sequence 9 (genes listed for only part of it):
1. 5-Phospho-alpha-D-ribose 1-diphosphate <=> 1-(5-Phospho-D-ribosyl)-ATP. 1-(5-Phospho-D-ribosyl)-ATP + Diphosphate <=> ATP + 5-Phospho-alpha-D-ribose 1-diphosphate (R01071, EC 2.4.2.17). Catalysed by ATP phosphoribosyltransferase: BEN76_10215; ATP phosphoribosyltransferase regulatory subunit: BEN76_07505.
2. 1-(5-Phospho-D-ribosyl)-ATP <=> Phosphoribosyl-AMP. 1-(5-Phospho-D-ribosyl)-ATP + H2O <=> Phosphoribosyl-AMP + Diphosphate (R04035, EC 3.6.1.31). Catalysed by phosphoribosyl-AMP cyclohydrolase / phosphoribosyl-ATP pyrophosphohydrolase: BEN76_14975.
3. Phosphoribosyl-AMP <=> 5-(5-Phospho-D-ribosylaminoformimino)-1-(5-phosphoribosyl)-imidazole-4-carboxamide. Phosphoribosyl-AMP + H2O <=> 5-(5-Phospho-D-ribosylaminoformimino)-1-(5-phosphoribosyl)-imidazole-4-carboxamide (R04037, EC 3.5.4.19). Catalysed by phosphoribosyl-AMP cyclohydrolase / phosphoribosyl-ATP pyrophosphohydrolase: BEN76_14975.
4. 5-(5-Phospho-D-ribosylaminoformimino)-1-(5-phosphoribosyl)-imidazole-4-carboxamide <=> N-(5'-Phospho-D-1'-ribulosylformimino)-5-amino-1-(5''-phospho-D-ribosyl)-4-imidazolecarboxamide (R04640, EC 5.3.1.16). Catalysed by phosphoribosylformimino-5-aminoimidazole carboxamide ribotide isomerase: BEN76_11940.
5. N-(5'-Phospho-D-1'-ribulosylformimino)-5-amino-1-(5''-phospho-D-ribosyl)-4-imidazolecarboxamide <=> D-erythro-1-(Imidazol-4-yl)glycerol 3-phosphate. N-(5'-Phospho-D-1'-ribulosylformimino)-5-amino-1-(5''-phospho-D-ribosyl)-4-imidazolecarboxamide + L-Glutamine <=> D-erythro-1-(Imidazol-4-yl)glycerol 3-phosphate + 1-(5'-Phosphoribosyl)-5-amino-4-imidazolecarboxamide + L-Glutamate (R04558, EC 4.3.2.10). Catalysed by imidazole glycerol-phosphate synthase subunit HisF: BEN76_11970; imidazole glycerol-phosphate synthase subunit HisH: BEN76_11930.
6. D-erythro-1-(Imidazol-4-yl)glycerol 3-phosphate <=> 3-(Imidazol-4-yl)-2-oxopropyl phosphate. D-erythro-1-(Imidazol-4-yl)glycerol 3-phosphate <=> 3-(Imidazol-4-yl)-2-oxopropyl phosphate + H2O (R03457, EC 4.2.1.19). Catalysed by imidazoleglycerol-phosphate dehydratase: BEN76_11925.
7. 3-(Imidazol-4-yl)-2-oxopropyl phosphate <=> L-Histidinol phosphate. L-Histidinol phosphate + 2-Oxoglutarate <=> 3-(Imidazol-4-yl)-2-oxopropyl phosphate + L-Glutamate (R03243, EC 2.6.1.9). Catalysed by histidinol-phosphate aminotransferase: BEN76_10195.
8. L-Histidinol phosphate <=> L-Histidinol. Reaction R03013. No gene is listed for this step.
9. L-Histidinol <=> L-Histidinal. L-Histidinol + NAD+ <=> L-Histidinal + NADH + H+ (R03012, EC 1.1.1.23). Catalysed by histidinol dehydrogenase: BEN76_10200.
10. L-Histidinal <=> L-Histidine. L-Histidinal + H2O + NAD+ <=> L-Histidine + NADH + H+ (R01163, EC 1.1.1.23). Catalysed by histidinol dehydrogenase: BEN76_10200.

Reaction sequence 10:
1. Oxaloacetate <=> Phosphoenolpyruvate. GTP + Oxaloacetate <=> GDP + Phosphoenolpyruvate + CO2 (R00431, EC 4.1.1.32). Catalysed by phosphoenolpyruvate carboxykinase (GTP): BEN76_00810. Alternatively: ITP + Oxaloacetate <=> IDP + Phosphoenolpyruvate + CO2 (R00726, EC 4.1.1.32). Catalysed by phosphoenolpyruvate carboxykinase (GTP): BEN76_00810.
2. Phosphoenolpyruvate <=> 2-Phospho-D-glycerate. 2-Phospho-D-glycerate <=> Phosphoenolpyruvate + H2O (R00658, EC 4.2.1.11). Catalysed by enolase 1/2/3: BEN76_05910.
3. 2-Phospho-D-glycerate <=> 3-Phospho-D-glycerate (R01518, EC 5.4.2.12). Catalysed by 2,3-bisphosphoglycerate-independent phosphoglycerate mutase: BEN76_14445.
4. 3-Phospho-D-glycerate <=> 3-Phospho-D-glyceroyl phosphate. ATP + 3-Phospho-D-glycerate <=> ADP + 3-Phospho-D-glyceroyl phosphate (R01512, EC 2.7.2.3). Catalysed by phosphoglycerate kinase: BEN76_05705.
5. 3-Phospho-D-glyceroyl phosphate <=> D-Glyceraldehyde 3-phosphate. D-Glyceraldehyde 3-phosphate + Orthophosphate + NAD+ <=> 3-Phospho-D-glyceroyl phosphate + NADH + H+ (R01061, EC 1.2.1.12). Catalysed by glyceraldehyde 3-phosphate dehydrogenase (phosphorylating): BEN76_01700, BEN76_07510.
6. D-Glyceraldehyde 3-phosphate <=> Glycerone phosphate (R01015, EC 5.3.1.1). Catalysed by triosephosphate isomerase (TIM): BEN76_14890.
7. Glycerone phosphate + D-Glyceraldehyde 3-phosphate <=> D-Fructose 1,6-bisphosphate. D-Fructose 1,6-bisphosphate <=> Glycerone phosphate + D-Glyceraldehyde 3-phosphate (R01068, EC 4.1.2.13). Catalysed by fructose-bisphosphate aldolase, class II: BEN76_05685.
8. D-Fructose 1,6-bisphosphate <=> D-Fructose 6-phosphate. D-Fructose 1,6-bisphosphate + H2O <=> D-Fructose 6-phosphate + Orthophosphate (R00762, EC 3.1.3.11). Catalysed by fructose-1,6-bisphosphatase I: BEN76_01420.

Reaction sequence 11:
1. Oxaloacetate + Propanoyl-CoA <=> 2-Methylcitrate. 2-Methylcitrate + CoA <=> Propanoyl-CoA + Oxaloacetate + H2O (R00931, EC 2.3.3.5). Catalysed by 2-methylcitrate synthase: BEN76_00965.
2. 2-Methylcitrate <=> 2-Methyl-trans-aconitate. 2-Methylcitrate <=> 2-Methyl-trans-aconitate + H2O (R11263, EC 4.2.1.117). Catalysed by 2-methylcitrate dehydratase (2-methyl-trans-aconitate forming): BEN76_00970.
3. 2-Methyl-trans-aconitate <=> (Z)-But-2-ene-1,2,3-tricarboxylate (R11264, EC 5.3.3.-). Catalysed by 2-methylaconitate isomerase: BEN76_01070.
4. (Z)-But-2-ene-1,2,3-tricarboxylate <=> (2S,3R)-3-Hydroxybutane-1,2,3-tricarboxylate. (2S,3R)-3-Hydroxybutane-1,2,3-tricarboxylate <=> (Z)-But-2-ene-1,2,3-tricarboxylate + H2O (R04425, EC 4.2.1.99). Catalysed by aconitate hydratase 2 / 2-methylisocitrate dehydratase: BEN76_02635.
5. (2S,3R)-3-Hydroxybutane-1,2,3-tricarboxylate <=> Succinate. (2S,3R)-3-Hydroxybutane-1,2,3-tricarboxylate <=> Pyruvate + Succinate (R00409, EC 4.1.3.30). Catalysed by isocitrate/methylisocitrate lyase: BEN76_08325; methylisocitrate lyase: BEN76_00960.
6. Succinate <=> Fumarate. Reaction R02164 (BEN76_00645, BEN76_00650, BEN76_00635, BEN76_00640), as in step 8 of reaction sequence 3.
7. Fumarate <=> (S)-Malate. Reaction R01082 (BEN76_15625, BEN76_05520), as in step 9 of reaction sequence 3.
8. (S)-Malate <=> Oxaloacetate. Reaction R00342 (BEN76_10880), as in step 10 of reaction sequence 3. Alternatively: Reaction R00361 (BEN76_08600), as in step 10 of reaction sequence 3.

Reaction sequence 12:
1. ADP <=> dADP. dADP + Thioredoxin disulfide + H2O <=> Thioredoxin + ADP (R02017, EC 1.17.4.1). Catalysed by ribonucleoside-diphosphate reductase alpha chain: BEN76_09950; ribonucleoside-diphosphate reductase beta chain: BEN76_09955.
2. dADP <=> dATP. ATP + dADP <=> ADP + dATP (R01137, EC 2.7.4.6). Catalysed by nucleoside-diphosphate kinase: BEN76_15710.
3. New starting compound: GDP <=> dGDP. dGDP + Thioredoxin disulfide + H2O <=> GDP + Thioredoxin (R02019, EC 1.17.4.1). Catalysed by ribonucleoside-diphosphate reductase alpha chain: BEN76_09950; ribonucleoside-diphosphate reductase beta chain: BEN76_09955.
4. dGDP <=> dGTP. ATP + dGDP <=> ADP + dGTP (R01857, EC 2.7.4.6). Catalysed by nucleoside-diphosphate kinase: BEN76_15710.
5. New starting compound: CDP <=> dCDP. dCDP + Thioredoxin disulfide + H2O <=> Thioredoxin + CDP (R02024, EC 1.17.4.1). Catalysed by ribonucleoside-diphosphate reductase alpha chain: BEN76_09950; ribonucleoside-diphosphate reductase beta chain: BEN76_09955.
6. dCDP <=> dCTP. ATP + dCDP <=> ADP + dCTP (R02326, EC 2.7.4.6). Catalysed by nucleoside-diphosphate kinase: BEN76_15710.
7. New starting compound: UDP <=> dUDP. dUDP + Thioredoxin disulfide + H2O <=> Thioredoxin + UDP (R02018, EC 1.17.4.1). Catalysed by ribonucleoside-diphosphate reductase alpha chain: BEN76_09950; ribonucleoside-diphosphate reductase beta chain: BEN76_09955.
8. dUDP <=> dUTP. ATP + dUDP <=> ADP + dUTP (R02331, EC 2.7.4.6). Catalysed by nucleoside-diphosphate kinase: BEN76_15710.

Reaction sequence 13:
1. Benzoate <=> (1R,6S)-1,6-Dihydroxycyclohexa-2,4-diene-1-carboxylate. Benzoate + NADH + H+ + Oxygen <=> (1R,6S)-1,6-Dihydroxycyclohexa-2,4-diene-1-carboxylate + NAD+ (R05621, EC 1.14.12.10). Catalysed by benzoate/toluate 1,2-dioxygenase subunit alpha: BEN76_06780; benzoate/toluate 1,2-dioxygenase subunit beta: BEN76_06775; benzoate/toluate 1,2-dioxygenase reductase component: BEN76_06770.
2. (1R,6S)-1,6-Dihydroxycyclohexa-2,4-diene-1-carboxylate <=> Catechol. (1R,6S)-1,6-Dihydroxycyclohexa-2,4-diene-1-carboxylate + NAD+ <=> Catechol + NADH + CO2 + H+ (R00813, EC 1.3.1.25). Catalysed by dihydroxycyclohexadiene carboxylate dehydrogenase: BEN76_06765.
3. New starting compound: Toluate <=> cis-1,2-Dihydroxy-4-methylcyclohexa-3,5-diene-1-carboxylate. Toluate + Oxygen + NADH + H+ <=> cis-1,2-Dihydroxy-4-methylcyclohexa-3,5-diene-1-carboxylate + NAD+ (R05290, EC 1.14.12.-). Catalysed by benzoate/toluate 1,2-dioxygenase subunit alpha: BEN76_06780; benzoate/toluate 1,2-dioxygenase subunit beta: BEN76_06775; benzoate/toluate 1,2-dioxygenase reductase component: BEN76_06770.
4. cis-1,2-Dihydroxy-4-methylcyclohexa-3,5-diene-1-carboxylate <=> 4-Methylcatechol. cis-1,2-Dihydroxy-4-methylcyclohexa-3,5-diene-1-carboxylate + NAD+ <=> 4-Methylcatechol + CO2 + NADH + H+ (R05292, EC 1.3.1.67). Catalysed by dihydroxycyclohexadiene carboxylate dehydrogenase: BEN76_06765.
5. New starting compound: o-Toluate <=> 1,2-Dihydroxy-6-methylcyclohexa-3,5-dienecarboxylate. o-Toluate + Oxygen + NADH + H+ <=> 1,2-Dihydroxy-6-methylcyclohexa-3,5-dienecarboxylate + NAD+ (R05428, EC 1.14.12.-). Catalysed by benzoate/toluate 1,2-dioxygenase subunit alpha: BEN76_06780; benzoate/toluate 1,2-dioxygenase subunit beta: BEN76_06775; benzoate/toluate 1,2-dioxygenase reductase component: BEN76_06770.
6. 1,2-Dihydroxy-6-methylcyclohexa-3,5-dienecarboxylate <=> 2,3-Dihydroxytoluene. 1,2-Dihydroxy-6-methylcyclohexa-3,5-dienecarboxylate + NAD+ <=> 2,3-Dihydroxytoluene + NADH + CO2 + H+ (R05314, EC 1.3.1.68). Catalysed by dihydroxycyclohexadiene carboxylate dehydrogenase: BEN76_06765.
7. New starting compound: m-Methylbenzoate <=> 1,6-Dihydroxy-5-methylcyclohexa-2,4-dienecarboxylate. m-Methylbenzoate + NADH + Oxygen + H+ <=> 1,6-Dihydroxy-5-methylcyclohexa-2,4-dienecarboxylate + NAD+ (R05665, EC 1.14.12.-). Catalysed by benzoate/toluate 1,2-dioxygenase subunit alpha: BEN76_06780; benzoate/toluate 1,2-dioxygenase subunit beta: BEN76_06775; benzoate/toluate 1,2-dioxygenase reductase component: BEN76_06770.
8. 1,6-Dihydroxy-5-methylcyclohexa-2,4-dienecarboxylate <=> 2,3-Dihydroxytoluene. 1,6-Dihydroxy-5-methylcyclohexa-2,4-dienecarboxylate + NAD+ <=> 2,3-Dihydroxytoluene + CO2 + NADH + H+ (R05309, EC 1.3.1.-). Catalysed by dihydroxycyclohexadiene carboxylate dehydrogenase: BEN76_06765.

Reaction sequence 14:
1. L-Glutamyl-tRNA(Glu) <=> (S)-4-Amino-5-oxopentanoate. Reaction R04109 (BEN76_00550), as in step 2 of reaction sequence 7.
2. (S)-4-Amino-5-oxopentanoate <=> 5-Aminolevulinate. Reaction R02272 (BEN76_07815), as in step 3 of reaction sequence 7.
3. 5-Aminolevulinate <=> Porphobilinogen. Reaction R00036 (BEN76_09015), as in step 4 of reaction sequence 7.
4. Porphobilinogen <=> Hydroxymethylbilane. Reaction R00084 (BEN76_14575), as in step 5 of reaction sequence 7.
5. Hydroxymethylbilane <=> Uroporphyrinogen III. Reaction R03165 (BEN76_14580), as in step 6 of reaction sequence 7.
6. Uroporphyrinogen III <=> Precorrin 2. 2 S-Adenosyl-L-methionine + Uroporphyrinogen III <=> 2 S-Adenosyl-L-homocysteine + Precorrin 2 (R03194, EC 2.1.1.107). Catalysed by uroporphyrin-III C-methyltransferase / precorrin-2 dehydrogenase / sirohydrochlorin ferrochelatase: BEN76_00405.
7. Precorrin 2 <=> Sirohydrochlorin. Precorrin 2 + NAD+ <=> Sirohydrochlorin + NADH + H+ (R03947, EC 1.3.1.76). Catalysed by uroporphyrin-III C-methyltransferase / precorrin-2 dehydrogenase / sirohydrochlorin ferrochelatase: BEN76_00405.
8. Sirohydrochlorin <=> Siroheme. Siroheme + 2 H+ <=> Fe2+ + Sirohydrochlorin (R02864, EC 4.99.1.4). Catalysed by uroporphyrin-III C-methyltransferase / precorrin-2 dehydrogenase / sirohydrochlorin ferrochelatase: BEN76_00405.

Reaction sequence 15:
1. GTP <=> Formamidopyrimidine nucleoside triphosphate. GTP + H2O <=> Formamidopyrimidine nucleoside triphosphate (R00428, EC 3.5.4.16). Catalysed by GTP cyclohydrolase IA: BEN76_02300; GTP cyclohydrolase IB: BEN76_04930.
2. Formamidopyrimidine nucleoside triphosphate <=> 2,5-Diaminopyrimidine nucleoside triphosphate. Formamidopyrimidine nucleoside triphosphate + H2O <=> 2,5-Diaminopyrimidine nucleoside triphosphate + Formate (R05046, EC 3.5.4.16). Catalysed by GTP cyclohydrolase IA: BEN76_02300; GTP cyclohydrolase IB: BEN76_04930.
3. 2,5-Diaminopyrimidine nucleoside triphosphate <=> 2,5-Diamino-6-(5'-triphosphoryl-3',4'-trihydroxy-2'-oxopentyl)-amino-4-oxopyrimidine (R05048, EC 3.5.4.16). Catalysed by GTP cyclohydrolase IA: BEN76_02300; GTP cyclohydrolase IB: BEN76_04930.
4. 2,5-Diamino-6-(5'-triphosphoryl-3',4'-trihydroxy-2'-oxopentyl)-amino-4-oxopyrimidine <=> 7,8-Dihydroneopterin 3'-triphosphate. 7,8-Dihydroneopterin 3'-triphosphate + H2O <=> 2,5-Diamino-6-(5'-triphosphoryl-3',4'-trihydroxy-2'-oxopentyl)-amino-4-oxopyrimidine (R04639, EC 3.5.4.16). Catalysed by GTP cyclohydrolase IA: BEN76_02300; GTP cyclohydrolase IB: BEN76_04930.
5. 7,8-Dihydroneopterin 3'-triphosphate <=> 6-Carboxy-5,6,7,8-tetrahydropterin. 7,8-Dihydroneopterin 3'-triphosphate + H2O <=> 6-Carboxy-5,6,7,8-tetrahydropterin + Acetaldehyde + Triphosphate (R09959, EC 4.1.2.50). Catalysed by 6-pyruvoyltetrahydropterin/6-carboxytetrahydropterin synthase: BEN76_02815.
6. 6-Carboxy-5,6,7,8-tetrahydropterin <=> 7-Carboxy-7-carbaguanine. 6-Carboxy-5,6,7,8-tetrahydropterin <=> 7-Carboxy-7-carbaguanine + Ammonia (R10002, EC 4.3.99.3). Catalysed by 7-carboxy-7-deazaguanine synthase: BEN76_01525.
7. 7-Carboxy-7-carbaguanine <=> 7-Cyano-7-carbaguanine. 2 ATP + Ammonia + 7-Carboxy-7-carbaguanine <=> 2 AMP + 2 Diphosphate + 7-Cyano-7-carbaguanine (R09978, EC 6.3.4.20). Catalysed by 7-cyano-7-deazaguanine synthase: BEN76_01520.
8. 7-Cyano-7-carbaguanine <=> 7-Aminomethyl-7-carbaguanine. 7-Aminomethyl-7-carbaguanine + 2 NADP+ <=> 7-Cyano-7-carbaguanine + 2 NADPH + 2 H+ (R07605, EC 1.7.1.13). Catalysed by 7-cyano-7-deazaguanine reductase: BEN76_03525.

Reaction sequence 16:
1. Phosphoenolpyruvate + D-Erythrose 4-phosphate <=> 2-Dehydro-3-deoxy-D-arabino-heptonate 7-phosphate. Phosphoenolpyruvate + D-Erythrose 4-phosphate + H2O <=> 2-Dehydro-3-deoxy-D-arabino-heptonate 7-phosphate + Orthophosphate (R01826, EC 2.5.1.54). Catalysed by 3-deoxy-7-phosphoheptulonate synthase: BEN76_03210, BEN76_05450.
2. 2-Dehydro-3-deoxy-D-arabino-heptonate 7-phosphate <=> 3-Dehydroquinate. 2-Dehydro-3-deoxy-D-arabino-heptonate 7-phosphate <=> 3-Dehydroquinate + Orthophosphate (R03083, EC 4.2.3.4). Catalysed by 3-dehydroquinate synthase: BEN76_11725.
3. 3-Dehydroquinate <=> 3-Dehydroshikimate. 3-Dehydroquinate <=> 3-Dehydroshikimate + H2O (R03084, EC 4.2.1.10). Catalysed by 3-dehydroquinate dehydratase II: BEN76_04925.
4. 3-Dehydroshikimate <=> Shikimate. Shikimate + NADP+ <=> 3-Dehydroshikimate + NADPH + H+ (R02413, EC 1.1.1.25). Catalysed by shikimate dehydrogenase: BEN76_15150.
5. Shikimate <=> Shikimate 3-phosphate. ATP + Shikimate <=> ADP + Shikimate 3-phosphate (R02412, EC 2.7.1.71). Catalysed by shikimate kinase: aroK (BEN76_11730).
6. Shikimate 3-phosphate <=> 5-O-(1-Carboxyvinyl)-3-phosphoshikimate. Phosphoenolpyruvate + Shikimate 3-phosphate <=> Orthophosphate + 5-O-(1-Carboxyvinyl)-3-phosphoshikimate (R03460, EC 2.5.1.19). Catalysed by cyclohexadieny/prephenate dehydrogenase / 3-phosphoshikimate 1-carboxyvinyltransferase: BEN76_03735.
7. 5-O-(1-Carboxyvinyl)-3-phosphoshikimate <=> Chorismate. 5-O-(1-Carboxyvinyl)-3-phosphoshikimate <=> Chorismate + Orthophosphate (R01714, EC 4.2.3.5). Catalysed by chorismate synthase: BEN76_06040.

Reaction sequence 17:
1. D-Fructose 6-phosphate <=> D-Glucosamine 6-phosphate. L-Glutamine + D-Fructose 6-phosphate <=> L-Glutamate + D-Glucosamine 6-phosphate (R00768, EC 2.6.1.16). Catalysed by glutamine---fructose-6-phosphate transaminase (isomerizing): BEN76_12650.
2. D-Glucosamine 6-phosphate <=> alpha-D-Glucosamine 1-phosphate. alpha-D-Glucosamine 1-phosphate <=> D-Glucosamine 6-phosphate (R02060, EC 5.4.2.10). Catalysed by phosphoglucosamine mutase: BEN76_12280.
3. alpha-D-Glucosamine 1-phosphate <=> N-Acetyl-alpha-D-glucosamine 1-phosphate. Acetyl-CoA + alpha-D-Glucosamine 1-phosphate <=> CoA + N-Acetyl-alpha-D-glucosamine 1-phosphate (R05332, EC 2.3.1.157). Catalysed by bifunctional UDP-N-acetylglucosamine pyrophosphorylase / glucosamine-1-phosphate N-acetyltransferase: BEN76_12645.
4. N-Acetyl-alpha-D-glucosamine 1-phosphate <=> UDP-N-acetyl-alpha-D-glucosamine. UTP + N-Acetyl-alpha-D-glucosamine 1-phosphate <=> Diphosphate + UDP-N-acetyl-alpha-D-glucosamine (R00416, EC 2.7.7.23). Catalysed by bifunctional UDP-N-acetylglucosamine pyrophosphorylase / glucosamine-1-phosphate N-acetyltransferase: BEN76_12645.
5. UDP-N-acetyl-alpha-D-glucosamine <=> UDP-N-acetyl-3-(1-carboxyvinyl)-D-glucosamine. Phosphoenolpyruvate + UDP-N-acetyl-alpha-D-glucosamine <=> UDP-N-acetyl-3-(1-carboxyvinyl)-D-glucosamine + Orthophosphate (R00660, EC 2.5.1.7). Catalysed by UDP-N-acetylglucosamine 1-carboxyvinyltransferase: BEN76_10220.
6. UDP-N-acetyl-3-(1-carboxyvinyl)-D-glucosamine <=> UDP-N-acetylmuramate. UDP-N-acetylmuramate + NAD+ <=> UDP-N-acetyl-3-(1-carboxyvinyl)-D-glucosamine + NADH + H+ (R03191, EC 1.3.1.98). Catalysed by UDP-N-acetylmuramate dehydrogenase: BEN76_05745. Alternatively: UDP-N-acetylmuramate + NADP+ <=> UDP-N-acetyl-3-(1-carboxyvinyl)-D-glucosamine + NADPH + H+ (R03192, EC 1.3.1.98). Catalysed by UDP-N-acetylmuramate dehydrogenase: BEN76_05745.

Reaction sequence 18:
1. Chorismate <=> Anthranilate. Chorismate + Ammonia <=> Anthranilate + Pyruvate + H2O (R00985, EC 4.1.3.27). Catalysed by anthranilate synthase component I: BEN76_14630; anthranilate synthase component II: BEN76_02335. Alternatively: Chorismate + L-Glutamine <=> Anthranilate + Pyruvate + L-Glutamate (R00986, EC 4.1.3.27). Catalysed by anthranilate synthase component I: BEN76_14630; anthranilate synthase component II: BEN76_02335.
2. Anthranilate <=> N-(5-Phospho-D-ribosyl)anthranilate. N-(5-Phospho-D-ribosyl)anthranilate + Diphosphate <=> Anthranilate + 5-Phospho-alpha-D-ribose 1-diphosphate (R01073, EC 2.4.2.18). Catalysed by anthranilate phosphoribosyltransferase: BEN76_02330.
3. N-(5-Phospho-D-ribosyl)anthranilate <=> 1-(2-Carboxyphenylamino)-1-deoxy-D-ribulose 5-phosphate (R03509, EC 5.3.1.24). Catalysed by phosphoribosylanthranilate isomerase: BEN76_16085.
4. 1-(2-Carboxyphenylamino)-1-deoxy-D-ribulose 5-phosphate <=> Indoleglycerol phosphate. 1-(2-Carboxyphenylamino)-1-deoxy-D-ribulose 5-phosphate <=> Indoleglycerol phosphate + CO2 + H2O (R03508, EC 4.1.1.48). Catalysed by indole-3-glycerol phosphate synthase: BEN76_02325.
5. Indoleglycerol phosphate <=> L-Tryptophan. L-Serine + Indoleglycerol phosphate <=> L-Tryptophan + D-Glyceraldehyde 3-phosphate + H2O (R02722, EC 4.2.1.20). Catalysed by tryptophan synthase alpha chain: BEN76_16115; tryptophan synthase beta chain: BEN76_16090.

Reaction sequence 19:
1. Acetyl-CoA + Oxaloacetate <=> Citrate. Reaction R00351 (BEN76_00630, BEN76_00965), as in step 1 of reaction sequence 3.
2. Citrate <=> cis-Aconitate. Reaction R01325 (BEN76_10585, BEN76_02635), as in step 2 of reaction sequence 3.
3. cis-Aconitate <=> Isocitrate. Reaction R01900 (BEN76_10585, BEN76_02635), as in step 2 of reaction sequence 3.
4. Isocitrate <=> Glyoxylate. Isocitrate <=> Succinate + Glyoxylate (R00479, EC 4.1.3.1). Catalysed by isocitrate/methylisocitrate lyase: BEN76_08325.
5. Acetyl-CoA + Glyoxylate <=> (S)-Malate. (S)-Malate + CoA <=> Acetyl-CoA + H2O + Glyoxylate (R00472, EC 2.3.3.9). Catalysed by malate synthase: BEN76_02900.
6. (S)-Malate <=> Oxaloacetate. Reaction R00342 (BEN76_10880), as in step 10 of reaction sequence 3.

Reaction sequence 20:
1. L-Aspartate <=> 4-Phospho-L-aspartate. Reaction R00480 (BEN76_07520), as in step 1 of reaction sequence 6.
2. 4-Phospho-L-aspartate <=> L-Aspartate 4-semialdehyde. Reaction R02291 (BEN76_15375), as in step 2 of reaction sequence 6.
3. L-Aspartate 4-semialdehyde <=> L-Homoserine. L-Homoserine + NAD+ <=> L-Aspartate 4-semialdehyde + NADH + H+ (R01773, EC 1.1.1.3). Catalysed by homoserine dehydrogenase: BEN76_14480. Alternatively: L-Homoserine + NADP+ <=> L-Aspartate 4-semialdehyde + NADPH + H+ (R01775, EC 1.1.1.3). Catalysed by homoserine dehydrogenase: BEN76_14480.

Name of this pathway: Metabolic pathways - Acinetobacter soli
KEGG pathway asol01100
